# Cardiolipin Biosynthesis CL(10:0/11:0/13:0/a-17:0) (SMP0175951, PW177643)

Organism: Homo sapiens
Category: Metabolic

## Description
Cardiolipin (CL) is an important component of the inner mitochondrial membrane where it constitutes about 20% of the total lipid composition. It is essential for the optimal function of numerous enzymes that are involved in mitochondrial energy metabolism (Wikipedia). Cardiolipin biosynthesis occurs mainly in the mitochondria, but there also exists an alternative synthesis route for CDP-diacylglycerol that takes place in the endoplasmic reticulum. This second route may supplement this pathway. All membrane-localized enzymes are coloured dark green in the image. First, dihydroxyacetone phosphate (or glycerone phosphate) from glycolysis is used by the cytosolic enzyme glycerol-3-phosphate dehydrogenase [NAD(+)] to synthesize sn-glycerol 3-phosphate. Second, the mitochondrial outer membrane enzyme glycerol-3-phosphate acyltransferase esterifies an acyl-group to the sn-1 position of sn-glycerol 3-phosphate to form 1-acyl-sn-glycerol 3-phosphate (lysophosphatidic acid or LPA). Third, the enzyme 1-acyl-sn-glycerol-3-phosphate acyltransferase converts LPA into phosphatidic acid (PA or 1,2-diacyl-sn-glycerol 3-phosphate) by esterifying an acyl-group to the sn-2 position of the glycerol backbone. PA is then transferred to the inner mitochondrial membrane to continue cardiolipin synthesis. Fourth, magnesium-dependent phosphatidate cytidylyltransferase catalyzes the conversion of PA into CDP-diacylglycerol. Fifth, CDP-diacylglycerol--glycerol-3-phosphate 3-phosphatidyltransferase synthesizes phosphatidylglycerophosphate (PGP). Sixth, phosphatidylglycerophosphatase and protein-tyrosine phosphatase dephosphorylates PGP to form phosphatidylglycerol (PG). Last, cardiolipin synthase catalyzes the synthesis of cardiolipin by transferring a phosphatidyl group from a second CDP-diacylglycerol to PG. It requires a divalent metal cation cofactor.

## Reactions among these elements
1. Dihydroxyacetone phosphate + NADH => Glycerol 3-phosphate + NAD; enzyme: Glycerol-3-phosphate dehydrogenase [NAD(+)], cytoplasmic (GPD1)
2. Decanoyl-CoA + Glycerol 3-phosphate => Coenzyme A + LysoPA(10:0/0:0); enzyme: Glycerol-3-phosphate acyltransferase (GPAM), glycerol-3-phosphate acyltransferase

## Proteins
Glycerol-3-phosphate dehydrogenase [NAD(+)], cytoplasmic (GPD1, P21695); 1-Acyl-sn-glycerol-3-phosphate acyltransferase epsilon (AGPAT5, Q9NUQ2); Phosphatidate cytidylyltransferase 2 (CDS2, O95674); CDP-diacylglycerol--glycerol-3-phosphate 3-phosphatidyltransferase, mitochondrial (PGS1, Q32NB8); Phosphatidylglycerophosphatase and protein-tyrosine phosphatase 1 (PTPMT1, Q8WUK0); Cardiolipin synthase (CRLS1, Q9UJA2); Glycerol-3-phosphate acyltransferase

## Genes in the diagram
GPAM

## Metabolites
Coenzyme A; Cytidine monophosphate; Cytidine triphosphate; Decanoyl-CoA; Dihydroxyacetone phosphate; Glycerol 3-phosphate; Hydrogen Ion; LysoPA(10:0/0:0); NAD; NADH; PG(16:0/16:0); Phosphate; Pyrophosphate; Undecanoyl-CoA; Water

## References
PMID 16678169, PMID 21173190, PMID 22409430, PMID 18238778, PMID 16460752, PMID 24549054, PMID 7772607, PMID 14702039, PMID 17974005